# Oxidative phosphorylation - Legionella pneumophila Lens (serogroup 1)
KEGG pathway lpf00190
Organism: Legionella pneumophila Lens (serogroup 1) (Prokaryotes > Bacteria > other Gammaproteobacteria > Legionella)
Projected from a reference pathway through KEGG orthologs, so not all of it need apply to this organism.
Class: Metabolism > Energy metabolism

[Reactions]
- Succinate + Quinone => Fumarate + Hydroquinone. Quinone + Succinate <=> Hydroquinone + Fumarate (R02164, EC 1.3.5.1). Catalysed by succinate dehydrogenase flavoprotein subunit: sdhA (lpl0576); succinate dehydrogenase iron-sulfur subunit: sdhB (lpl0577); succinate dehydrogenase cytochrome b subunit: sdhC (lpl0574); succinate dehydrogenase membrane anchor subunit: sdhD (lpl0575).
- Ubiquinone + NADH + H+ => Ubiquinol + NAD+. Ubiquinone + NADH + H+ + 4 H+ <=> Ubiquinol + NAD+ + 4 H+ (R11945, EC 7.1.1.2). Catalysed by NADH-quinone oxidoreductase subunit A: nuoA (lpl2705); NADH-quinone oxidoreductase subunit B: nuoB (lpl2704); NADH-quinone oxidoreductase subunit C: nuoC (lpl2703); NADH-quinone oxidoreductase subunit D: nuoD (lpl2702); NADH-quinone oxidoreductase subunit E: nuoE (lpl2701); NADH-quinone oxidoreductase subunit F: nuoF (lpl2700); NADH-quinone oxidoreductase subunit G: nuoG (lpl2699); NADH-quinone oxidoreductase subunit H: nuoH (lpl2698); NADH-quinone oxidoreductase subunit I: nuoI (lpl2697); NADH-quinone oxidoreductase subunit J: nuoJ (lpl2696); NADH-quinone oxidoreductase subunit K: nuoK (lpl2695); NADH-quinone oxidoreductase subunit L: nuoL (lpl2694); NADH-quinone oxidoreductase subunit M: nuoM (lpl2693); NADH-quinone oxidoreductase subunit N: nuoN (lpl2692).

[Other genes on the map]
- lpl0707: hypothetical protein [K03885; EC 1.6.5.9]
- petA (lpl2633): hypothetical protein [K00411; EC 7.1.1.8]
- petB (lpl2632): hypothetical protein [K00412]
- petC (lpl2631): hypothetical protein [K00413]
- lpl0455: hypothetical protein [K02257; EC 2.5.1.141]
- coxC (lpl2808): cytochrome c oxidase, subunit III [K02276; EC 7.1.1.9]
- coxA (lpl2810): cytochrome c oxidase, subunit I [K02274; EC 7.1.1.9]
- coxB (lpl2811): cytochrome c oxidase, subunit II [K02275; EC 7.1.1.9]
- ctaG (lpl2809): cytochrome c oxidase assembly protein [K02258]
- lpl0454: hypothetical protein [K02259; EC 1.17.99.9]
- cydA (lpl1210): cytochrome d ubiquinol oxidase subunit I [K00425; EC 7.1.1.7]
- qxtA (lpl0254): hypothetical protein [K00425; EC 7.1.1.7]
- cydB (lpl1211): cytochrome d ubiquinol oxidase subunit II [K00426; EC 7.1.1.7]
- qxtB (lpl0255): hypothetical protein [K00426; EC 7.1.1.7]
- atpA (lpl2912): hypothetical protein [K02111; EC 7.1.2.2, 7.2.2.1]
- atpD (lpl2910): hypothetical protein [K02112; EC 7.1.2.2, 7.2.2.1]
- atpG (lpl2911): hypothetical protein [K02115]
- atpH (lpl2913): hypothetical protein [K02113]
- atpC (lpl2909): hypothetical protein [K02114]
- atpB (lpl2916): hypothetical protein [K02108]
- atpF (lpl2914): hypothetical protein [K02109]
- atpE (lpl2915): hypothetical protein [K02110]
- ppa (lpl2681): Inorganic pyrophosphatase [K01507; EC 3.6.1.1]
- ppk (lpl0342): Polyphosphate kinase [K00937; EC 2.7.4.1]

[Modules complete in this genome]
- NADH:quinone oxidoreductase, prokaryotes (M00144)
- Succinate dehydrogenase, prokaryotes (M00149)
- Cytochrome bc1 complex respiratory unit (M00151)
- Cytochrome c oxidase, prokaryotes (M00155)
- F-type ATPase, prokaryotes and chloroplasts (M00157)
